Glycerophospholipid metabolism in Helicobacter pylori GAM210Bi (part 2 of 2)
Subsystem of AGORA2 Helicobacter pylori GAM210Bi, a genome-scale metabolic model of Helicobacter pylori GAM210Bi, version 2.01. It holds 148 reactions and 31 genes.
Reactions are grouped by the subsystem they have in other AGORA2 strains.

- CDP-1,2-dianteisopentadecanoylglycerol (12-methyl-tetradecanoyl, anteiso-C15) + Glycerol 3-phosphate => CMP + proton + Phosphatidylglycerophosphate (12-methyl-tetradecanoyl, anteiso-C15) in the cytoplasm. anteisopentadecanoyl-CDPdiacylglycerolsn-glycerol-3-phosphate 3-phosphatidyltransferase (EC 2.7.8.5), encoded by WP_025446783.1 or HMPREF1404_RS0101860.
- Water + Phosphatidylglycerophosphate (12-methyl-tetradecanoyl, anteiso-C15) => Phosphatidylglycerol (12-methyl-tetradecanoyl, anteiso-C15) + hydrogenphosphate in the cytoplasm. anteisopentadecanoyl-Phosphatidylglycerophosphate phosphohydrolase (EC 3.1.3.27), encoded by WP_001940996.1 or HMPREF1404_RS08355.
- CDP-1,2-dianteisopentadecanoylglycerol (12-methyl-tetradecanoyl, anteiso-C15) + L-serine => CMP + proton + Phosphatidylserine (12-methyl-tetradecanoyl, anteiso-C15) in the cytoplasm. anteisopentadecanoyl-CDPdiacylglycerol-serine O-phosphatidyltransferase (EC 2.7.8.8), encoded by HMPREF1404_RS04480 or WP_001122223.1.
- proton + Phosphatidylserine (12-methyl-tetradecanoyl, anteiso-C15) => Carbon dioxide + Phosphatidylethanolamine (12-methyl-tetradecanoyl, anteiso-C15) in the cytoplasm. anteisopentadecanoyl-phosphatidylserine decarboxylase (EC 4.1.1.65), encoded by WP_001940198.1.
- fa4coa,Anteiso-C15:0 CoA Anteisopentadecanoyl-CoA + Glycerol 3-phosphate + proton => 1-anteisopentadecanoyl-sn-glycerol 3-phosphate (12-methyl-tetradecanoyl, anteiso-C15) + Coenzyme A in the cytoplasm. anteisopentadecanoyl-glycerol-3-phosphate O-acyltransferase (EC 2.3.1.15), encoded by WP_001877123.1 or (HMPREF1404_RS08865 and HMPREF1404_RS06155).
- 1-anteisoheptadecanoyl-sn-glycerol 3-phosphate (14-methyl-hexadecanoyl, anteiso-C17) + fa12coa,Anteiso-C17:0 CoA Anteisoheptadecanoyl-CoA => Coenzyme A + 1,2-dianteisoheptadecanoyl-sn-glycerol 3-phosphate (14-methyl-hexadecanoyl, anteiso-C17) in the cytoplasm. anteisoheptadecanoyl-1-acylglycerol-3-phosphate O-acyltransferase (EC 2.3.1.51), encoded by HMPREF1404_RS03190.
- CTP + proton + 1,2-dianteisoheptadecanoyl-sn-glycerol 3-phosphate (14-methyl-hexadecanoyl, anteiso-C17) => CDP-1,2-dianteisoheptadecanoylglycerol (14-methyl-hexadecanoyl, anteiso-C17) + Diphosphate in the cytoplasm. anteisoheptadecanoyl-phosphatidate cytidylyltransferase (EC 2.7.7.41), encoded by HMPREF1404_RS08790 or WP_000656958.1.
- CDP-1,2-dianteisoheptadecanoylglycerol (14-methyl-hexadecanoyl, anteiso-C17) + Glycerol 3-phosphate => CMP + proton + Phosphatidylglycerophosphate (14-methyl-hexadecanoyl, anteiso-C17) in the cytoplasm. anteisoheptadecanoyl-CDPdiacylglycerolsn-glycerol-3-phosphate 3-phosphatidyltransferase (EC 2.7.8.5), encoded by WP_025446783.1 or HMPREF1404_RS0101860.
- Water + Phosphatidylglycerophosphate (14-methyl-hexadecanoyl, anteiso-C17) => Phosphatidylglycerol (14-methyl-hexadecanoyl, anteiso-C17) + hydrogenphosphate in the cytoplasm. anteisoheptadecanoyl-Phosphatidylglycerophosphate phosphohydrolase (EC 3.1.3.27), encoded by WP_001940996.1 or HMPREF1404_RS08355.
- CDP-1,2-dianteisoheptadecanoylglycerol (14-methyl-hexadecanoyl, anteiso-C17) + L-serine => CMP + proton + Phosphatidylserine (14-methyl-hexadecanoyl, anteiso-C17) in the cytoplasm. anteisoheptadecanoyl-CDPdiacylglycerol-serine O-phosphatidyltransferase (EC 2.7.8.8), encoded by WP_001122223.1 or HMPREF1404_RS04480.
- proton + Phosphatidylserine (14-methyl-hexadecanoyl, anteiso-C17) => Carbon dioxide + Phosphatidylethanolamine (14-methyl-hexadecanoyl, anteiso-C17) in the cytoplasm. anteisoheptadecanoyl-phosphatidylserine decarboxylase (EC 4.1.1.65), encoded by WP_001940198.1.
- fa12coa,Anteiso-C17:0 CoA Anteisoheptadecanoyl-CoA + Glycerol 3-phosphate => 1-anteisoheptadecanoyl-sn-glycerol 3-phosphate (14-methyl-hexadecanoyl, anteiso-C17) + Coenzyme A in the cytoplasm. anteisoheptadecanoyl-glycerol-3-phosphate O-acyltransferase (EC 2.3.1.15), encoded by WP_001877123.1 or (HMPREF1404_RS08865 and HMPREF1404_RS06155).
- N-Acyl-L-amino acid + Water <=> R total + proton + L-2-Amino acid in the cytoplasm. N-Acyl-L-amino-acid amidohydrolase, encoded by WP_001941068.1.
- ATP + Coenzyme A + Pimelate => AMP + Pimeloyl-CoA + Diphosphate in the cytoplasm. 6-carboxyhexanoate-CoA ligase (EC 6.2.1.14), no gene assigned.
- Choline + Nicotinamide adenine dinucleotide phosphate <=> betaine aldehyde + proton + Nicotinamide adenine dinucleotide phosphate - reduced in the cytoplasm. Choline dehydrogenase (NADP), encoded by HMPREF1404_RS09695 or HMPREF1404_RS06035.
- 1,2-Diacyl-sn-glycerol (didodecanoyl, n-C12:0) + ATP => ADP + proton + 1,2-didodecanoyl-sn-glycerol 3-phosphate in the cytoplasm. diacylglycerol kinase (n-C12:0) (EC 2.7.1.107), encoded by WP_001279211.1 or HMPREF1404_RS05840.
- CTP + proton + 1,2-didodecanoyl-sn-glycerol 3-phosphate => CDP-1,2-didodecanoylglycerol + Diphosphate in the cytoplasm. CDP-diacylglycerol synthetase (n-C12:0) (EC 2.7.7.41), encoded by WP_000656958.1 or HMPREF1404_RS08790.
- CDP-1,2-didodecanoylglycerol + Water => CMP + 2 proton + 1,2-didodecanoyl-sn-glycerol 3-phosphate in the cytoplasm. CDP-Diacylglycerol pyrophostatase (n-C12:0) (EC 3.6.1.26), encoded by HMPREF1404_RS03055.
- CDP-1,2-didodecanoylglycerol + Glycerol 3-phosphate => CMP + proton + Phosphatidylglycerophosphate (didodecanoyl, n-C12:0) in the cytoplasm. Phosphatidylglycerol synthase (n-C12:0) (EC 2.7.8.5), encoded by WP_025446783.1 or HMPREF1404_RS0101860.
- Water + Phosphatidylglycerophosphate (didodecanoyl, n-C12:0) => Phosphatidylglycerol (didodecanoyl, n-C12:0) + hydrogenphosphate in the cytoplasm. phosphatidylglycerol phosphate phosphatase (n-C14:0) (EC 3.1.3.27), encoded by HMPREF1404_RS08355 or WP_001940996.1.
- CDP-1,2-didodecanoylglycerol + L-serine => CMP + proton + phosphatidylserine (didodecanoyl, n-C12:0) in the cytoplasm. Phosphatidylserine syntase (n-C12:0) (EC 2.7.8.8), encoded by HMPREF1404_RS04480 or WP_001122223.1.
- proton + phosphatidylserine (didodecanoyl, n-C12:0) => Carbon dioxide + phosphatidylethanolamine (didodecanoyl, n-C12:0) in the cytoplasm. Phosphatidylserine decarboxylase (n-C12:0) (EC 4.1.1.65), encoded by WP_001940198.1.
- 1,2-Diacyl-sn-glycerol (ditetradecanoyl, n-C14:0) + ATP => ADP + proton + 1,2-ditetradecanoyl-sn-glycerol 3-phosphate in the cytoplasm. diacylglycerol kinase (n-C14:0) (EC 2.7.1.107), encoded by HMPREF1404_RS05840 or WP_001279211.1.
- 1,2-Diacyl-sn-glycerol (ditetradec-7-enoyl, n-C14:1) + ATP => ADP + proton + 1,2-ditetradec-7-enoyl-sn-glycerol 3-phosphate in the cytoplasm. diacylglycerol kinase (n-C14:1) (EC 2.7.1.107), encoded by HMPREF1404_RS05840 or WP_001279211.1.
- CTP + proton + 1,2-ditetradec-7-enoyl-sn-glycerol 3-phosphate => CDP-1,2-ditetradec-7-enoylglycerol + Diphosphate in the cytoplasm. CDP-diacylglycerol synthetase (n-C14:1) (EC 2.7.7.41), encoded by WP_000656958.1 or HMPREF1404_RS08790.
- CDP-1,2-ditetradec-7-enoylglycerol + Water => CMP + 2 proton + 1,2-ditetradec-7-enoyl-sn-glycerol 3-phosphate in the cytoplasm. CDP-Diacylglycerol pyrophostatase (n-C14:1) (EC 3.6.1.26), encoded by HMPREF1404_RS03055.
- CDP-1,2-ditetradec-7-enoylglycerol + Glycerol 3-phosphate => CMP + proton + Phosphatidylglycerophosphate (ditetradec-7-enoyl, n-C14:1) in the cytoplasm. Phosphatidylglycerol synthase (n-C14:1) (EC 2.7.8.5), encoded by HMPREF1404_RS0101860 or WP_025446783.1.
- Water + Phosphatidylglycerophosphate (ditetradec-7-enoyl, n-C14:1) => Phosphatidylglycerol (ditetradec-7-enoyl, n-C14:1) + hydrogenphosphate in the cytoplasm. phosphatidylglycerol phosphate phosphatase (n-C14:1) (EC 3.1.3.27), encoded by HMPREF1404_RS08355 or WP_001940996.1.
- CDP-1,2-ditetradec-7-enoylglycerol + L-serine => CMP + proton + phosphatidylserine (ditetradec-7-enoyl, n-C14:1) in the cytoplasm. Phosphatidylserine syntase (n-C14:1) (EC 2.7.8.8), encoded by WP_001122223.1 or HMPREF1404_RS04480.
- proton + phosphatidylserine (ditetradec-7-enoyl, n-C14:1) => Carbon dioxide + phosphatidylethanolamine (ditetradec-7-enoyl, n-C14:1) in the cytoplasm. Phosphatidylserine decarboxylase (n-C14:1) (EC 4.1.1.65), encoded by WP_001940198.1.
- 1,2-Diacyl-sn-glycerol (dihexadecanoyl, n-C16:0) + ATP => ADP + proton + 1,2-dihexadecanoyl-sn-glycerol 3-phosphate in the cytoplasm. diacylglycerol kinase (n-C16:0) (EC 2.7.1.107), encoded by HMPREF1404_RS05840 or WP_001279211.1.
- 1,2-Diacyl-sn-glycerol (dihexadec-9-enoyl, n-C16:1) + ATP => ADP + proton + 1,2-dihexadec-9-enoyl-sn-glycerol 3-phosphate in the cytoplasm. diacylglycerol kinase (n-C16:1) (EC 2.7.1.107), encoded by HMPREF1404_RS05840 or WP_001279211.1.
- CTP + proton + 1,2-dihexadec-9-enoyl-sn-glycerol 3-phosphate => CDP-1,2-dihexadec-9-enoylglycerol + Diphosphate in the cytoplasm. CDP-diacylglycerol synthetase (n-C16:1) (EC 2.7.7.41), encoded by WP_000656958.1 or HMPREF1404_RS08790.
- CDP-1,2-dihexadec-9-enoylglycerol + Water => CMP + 2 proton + 1,2-dihexadec-9-enoyl-sn-glycerol 3-phosphate in the cytoplasm. CDP-Diacylglycerol pyrophostatase (n-C16:1) (EC 3.6.1.26), encoded by HMPREF1404_RS03055.
- CDP-1,2-dihexadec-9-enoylglycerol + Glycerol 3-phosphate => CMP + proton + Phosphatidylglycerophosphate (dihexadec-9-enoyl, n-C16:1) in the cytoplasm. Phosphatidylglycerol synthase (n-C16:1) (EC 2.7.8.5), encoded by HMPREF1404_RS0101860 or WP_025446783.1.
- Water + Phosphatidylglycerophosphate (dihexadec-9-enoyl, n-C16:1) => Phosphatidylglycerol (dihexadec-9-enoyl, n-C16:1) + hydrogenphosphate in the cytoplasm. phosphatidylglycerol phosphate phosphatase (n-C16:1) (EC 3.1.3.27), encoded by WP_001940996.1 or HMPREF1404_RS08355.
- CDP-1,2-dihexadec-9-enoylglycerol + L-serine => CMP + proton + phosphatidylserine (dihexadec-9-enoyl, n-C16:1) in the cytoplasm. Phosphatidylserine syntase (n-C16:1) (EC 2.7.8.8), encoded by HMPREF1404_RS04480 or WP_001122223.1.
- proton + phosphatidylserine (dihexadec-9-enoyl, n-C16:1) => Carbon dioxide + phosphatidylethanolamine (dihexadec-9enoyl, n-C16:1) in the cytoplasm. Phosphatidylserine decarboxylase (n-C16:1) (EC 4.1.1.65), encoded by WP_001940198.1.
- 1,2-Diacyl-sn-glycerol (dioctadecanoyl, n-C18:0) + ATP => ADP + proton + 1,2-dioctadecanoyl-sn-glycerol 3-phosphate in the cytoplasm. diacylglycerol kinase (n-C18:0) (EC 2.7.1.107), encoded by WP_001279211.1 or HMPREF1404_RS05840.
- 1,2-Diacyl-sn-glycerol (dioctadec-11-enoyl, n-C18:1) + ATP => ADP + proton + 1,2-dioctadec-11-enoyl-sn-glycerol 3-phosphate in the cytoplasm. diacylglycerol kinase (n-C18:1) (EC 2.7.1.107), encoded by WP_001279211.1 or HMPREF1404_RS05840.
- CTP + proton + 1,2-dioctadec-11-enoyl-sn-glycerol 3-phosphate => CDP-1,2-dioctadec-11-enoylglycerol + Diphosphate in the cytoplasm. CDP-diacylglycerol synthetase (n-C18:1) (EC 2.7.7.41), encoded by WP_000656958.1 or HMPREF1404_RS08790.
- CDP-1,2-dioctadec-11-enoylglycerol + Water => CMP + 2 proton + 1,2-dioctadec-11-enoyl-sn-glycerol 3-phosphate in the cytoplasm. CDP-Diacylglycerol pyrophostatase (n-C18:1) (EC 3.6.1.26), encoded by HMPREF1404_RS03055.
- CDP-1,2-dioctadec-11-enoylglycerol + Glycerol 3-phosphate => CMP + proton + Phosphatidylglycerophosphate (dioctadec-11-enoyl, n-C18:1) in the cytoplasm. Phosphatidylglycerol synthase (n-C18:1) (EC 2.7.8.5), encoded by HMPREF1404_RS0101860 or WP_025446783.1.
- Water + Phosphatidylglycerophosphate (dioctadec-11-enoyl, n-C18:1) => Phosphatidylglycerol (dioctadec-11-enoyl, n-C18:1) + hydrogenphosphate in the cytoplasm. phosphatidylglycerol phosphate phosphatase (n-C18:1) (EC 3.1.3.27), encoded by WP_001940996.1 or HMPREF1404_RS08355.
- CDP-1,2-dioctadec-11-enoylglycerol + L-serine => CMP + proton + phosphatidylserine (dioctadec-11-enoyl, n-C18:1) in the cytoplasm. Phosphatidylserine syntase (n-C18:1) (EC 2.7.8.8), encoded by HMPREF1404_RS04480 or WP_001122223.1.
- proton + phosphatidylserine (dioctadec-11-enoyl, n-C18:1) => Carbon dioxide + phosphatidylethanolamine (dioctadec-11-enoyl, n-C18:1) in the cytoplasm. Phosphatidylserine decarboxylase (n-C18:1) (EC 4.1.1.65), encoded by WP_001940198.1.
- (2-Aminoethyl)phosphonate + CTP + proton => CMP-2-aminoethylphosphonate + Diphosphate in the cytoplasm. Ethanolamine-Phosphate Cytidylyltransferase (EC 2.7.7.14), encoded by HMPREF1404_RS09815.
- Dodecanoyl-ACP (n-C12:0ACP) + Glycerol 3-phosphate => 1-acyl-sn-glycerol 3-phosphate(2-) + acyl carrier protein in the cytoplasm. glycerol-3-phosphate acyltransferase (C12:0) (EC 2.3.1.15), encoded by WP_001877123.1 or (HMPREF1404_RS06155 and HMPREF1404_RS08865).
- 1-acyl-sn-glycerol 3-phosphate(2-) + Dodecanoyl-ACP (n-C12:0ACP) => acyl carrier protein + 1,2-didodecanoyl-sn-glycerol 3-phosphate in the cytoplasm. 1-tetradecanoyl-sn-glycerol 3-phosphate O-acyltransferase (n-C12:0) (EC 2.3.1.51), encoded by HMPREF1404_RS03190.
- Glycerol 3-phosphate + Myristoyl-ACP (n-C14:0ACP) => 1-tetradecanoyl-sn-glycerol 3-phosphate + acyl carrier protein in the cytoplasm. glycerol-3-phosphate acyltransferase (C14:0) (EC 2.3.1.15), encoded by WP_001877123.1 or (HMPREF1404_RS08865 and HMPREF1404_RS06155).
- 1-tetradecanoyl-sn-glycerol 3-phosphate + Myristoyl-ACP (n-C14:0ACP) => acyl carrier protein + 1,2-ditetradecanoyl-sn-glycerol 3-phosphate in the cytoplasm. 1-tetradecanoyl-sn-glycerol 3-phosphate O-acyltransferase (n-C14:0) (EC 2.3.1.51), encoded by HMPREF1404_RS03190.
- Glycerol 3-phosphate + cis-tetradec-7-enoyl-[acyl-carrier protein] (n-C14:1) => 1-tetradec-7-enoyl-sn-glycerol 3-phosphate + acyl carrier protein in the cytoplasm. glycerol-3-phosphate acyltransferase (C14:1) (EC 2.3.1.15), encoded by WP_001877123.1 or (HMPREF1404_RS08865 and HMPREF1404_RS06155).
- 1-tetradec-7-enoyl-sn-glycerol 3-phosphate + cis-tetradec-7-enoyl-[acyl-carrier protein] (n-C14:1) => acyl carrier protein + 1,2-ditetradec-7-enoyl-sn-glycerol 3-phosphate in the cytoplasm. 1-tetradec-7-enoyl-sn-glycerol 3-phosphate O-acyltransferase (n-C14:1) (EC 2.3.1.51), encoded by HMPREF1404_RS03190.
- Glycerol 3-phosphate + Palmitoyl-ACP (n-C16:0ACP) => 1-hexadecanoyl-sn-glycerol 3-phosphate + acyl carrier protein in the cytoplasm. glycerol-3-phosphate acyltransferase (C16:0) (EC 2.3.1.15), encoded by WP_001877123.1 or (HMPREF1404_RS08865 and HMPREF1404_RS06155).
- 1-hexadecanoyl-sn-glycerol 3-phosphate + Palmitoyl-ACP (n-C16:0ACP) => acyl carrier protein + 1,2-dihexadecanoyl-sn-glycerol 3-phosphate in the cytoplasm. 1-hexadecanoyl-sn-glycerol 3-phosphate O-acyltransferase (n-C16:0) (EC 2.3.1.51), encoded by HMPREF1404_RS03190.
- Glycerol 3-phosphate + cis-hexadec-9-enoyl-[acyl-carrier protein] (n-C16:1) => 1-hexadec-9-enoyl-sn-glycerol 3-phosphate + acyl carrier protein in the cytoplasm. glycerol-3-phosphate acyltransferase (C16:1) (EC 2.3.1.15), encoded by WP_001877123.1 or (HMPREF1404_RS06155 and HMPREF1404_RS08865).
- 1-hexadec-9-enoyl-sn-glycerol 3-phosphate + cis-hexadec-9-enoyl-[acyl-carrier protein] (n-C16:1) => acyl carrier protein + 1,2-dihexadec-9-enoyl-sn-glycerol 3-phosphate in the cytoplasm. 1-hexadec-7-enoyl-sn-glycerol 3-phosphate O-acyltransferase (n-C16:1) (EC 2.3.1.51), encoded by HMPREF1404_RS03190.
- Glycerol 3-phosphate + Octadecanoyl-ACP (n-C18:0ACP) => 1-octadecanoyl-sn-glycerol 3-phosphate + acyl carrier protein in the cytoplasm. glycerol-3-phosphate acyltransferase (C18:0) (EC 2.3.1.15), encoded by WP_001877123.1 or (HMPREF1404_RS06155 and HMPREF1404_RS08865).
- 1-octadecanoyl-sn-glycerol 3-phosphate + Octadecanoyl-ACP (n-C18:0ACP) => acyl carrier protein + 1,2-dioctadecanoyl-sn-glycerol 3-phosphate in the cytoplasm. 1-octadecanoyl-sn-glycerol 3-phosphate O-acyltransferase (n-C18:0) (EC 2.3.1.51), encoded by HMPREF1404_RS03190.
- Glycerol 3-phosphate + cis-octadec-11-enoyl-[acyl-carrier protein] (n-C18:1) => 1-octadec-11-enoyl-sn-glycerol 3-phosphate + acyl carrier protein in the cytoplasm. glycerol-3-phosphate acyltransferase (C18:1) (EC 2.3.1.15), encoded by WP_001877123.1 or (HMPREF1404_RS06155 and HMPREF1404_RS08865).
- 1-octadec-11-enoyl-sn-glycerol 3-phosphate + cis-octadec-11-enoyl-[acyl-carrier protein] (n-C18:1) => acyl carrier protein + 1,2-dioctadec-11-enoyl-sn-glycerol 3-phosphate in the cytoplasm. 1-octadec-7-enoyl-sn-glycerol 3-phosphate O-acyltransferase (n-C18:1) (EC 2.3.1.51), encoded by HMPREF1404_RS03190.
- Glycerol 3-phosphate + Nicotinamide adenine dinucleotide <=> Dihydroxyacetone phosphate + proton + Nicotinamide adenine dinucleotide - reduced in the cytoplasm. Glycerol-3-Phosphate Dehydrogenase (NAD) (EC 1.1.1.94), encoded by HMPREF1404_RS10040 or HMPREF1404_RS10040.
- Glycerol 3-phosphate + Nicotinamide adenine dinucleotide phosphate => Dihydroxyacetone phosphate + proton + Nicotinamide adenine dinucleotide phosphate - reduced in the cytoplasm. glycerol-3-phosphate dehydrogenase (NADP) (EC 1.1.1.94), encoded by HMPREF1404_RS10040 or HMPREF1404_RS10040.
- cholesterol + Phosphatidylcholine => lysophosphatidylcholine + cholesterol ester in the cytoplasm. Phosphatidylcholine:Sterol O-Acyltransferase (EC 2.3.1.43), encoded by HMPREF1404_RS07995.
- 2-Acyl-Sn-Glycero-3-Phosphocholine <=> lysophosphatidylcholine in the cytoplasm. Lysolecithin 2,3-acylmutase, encoded by HMPREF1404_RS05320 or WP_001935373.1 or HMPREF1404_RS07355.
- 1,2-Dianteisoheptadecanoyl-sn-glycerol + ATP => ADP + proton + 1,2-dianteisoheptadecanoyl-sn-glycerol 3-phosphate (14-methyl-hexadecanoyl, anteiso-C17) in the cytoplasm. anteisoheptadecanoyl-Diacylglycerol kinase (EC 2.7.1.107), encoded by HMPREF1404_RS05840 or WP_001279211.1.
- 1,2-Dianteisopentadecanoyl-sn-glycerol + ATP => ADP + proton + 1,2-dianteisopentadecanoyl-sn-glycerol 3-phosphate (12-methyl-tetradecanoyl, anteiso-C15) in the cytoplasm. anteisopentadecanoyl-Diacylglycerol kinase (EC 2.7.1.107), encoded by WP_001279211.1 or HMPREF1404_RS05840.
- 1,2-Diisoheptadecanoyl-sn-glycerol + ATP => ADP + proton + 1,2-diisoheptadecanoyl-sn-glycerol 3-phosphate (15-methyl-hexadecanoyl, iso-C17) in the cytoplasm. isoheptadecanoyl-Diacylglycerol kinase (EC 2.7.1.107), encoded by HMPREF1404_RS05840 or WP_001279211.1.
- 1,2-Diisohexadecanoyl-sn-glycerol + ATP => ADP + proton + 1,2-diisohexadecanoyl-sn-glycerol 3-phosphate (14-methyl-pentadecanoyl, iso-C16) in the cytoplasm. isohexadecanoyl-Diacylglycerol kinase (EC 2.7.1.107), encoded by HMPREF1404_RS05840 or WP_001279211.1.
- 1,2-Diisopentadecanoyl-sn-glycerol + ATP => ADP + proton + 1,2-diisopentadecanoyl-sn-glycerol 3-phosphate (13-methyl-tetradecanoyl, iso-C15) in the cytoplasm. isopentadecanoyl-Diacylglycerol kinase (EC 2.7.1.107), encoded by HMPREF1404_RS05840 or WP_001279211.1.
- 1,2-Diisotetradecanoyl-sn-glycerol + ATP => ADP + proton + 1,2-diisotetradecanoyl-sn-glycerol 3-phosphate (12-methyl-tridecanoyl, iso-C14) in the cytoplasm. isotetradecanoyl-Diacylglycerol kinase (EC 2.7.1.107), encoded by WP_001279211.1 or HMPREF1404_RS05840.
- N-methylethanolaminium phosphate(1-) + CTP + proton <=> CDP-N-methylethanolamine + Diphosphate in the cytoplasm. CTP:N-methylethanolamine-phosphate cytidylyltransferase, encoded by HMPREF1404_RS04735.
- CTP + O-phosphonatoethanaminium(1-) + proton => CDP-ethanolamine(1-) + Diphosphate in the cytoplasm. Phosphoethanolamine Cytidyltransferase (EC 2.7.7.14), encoded by HMPREF1404_RS09815.
- 1-alkyl 2-acylglycerol + CDP-ethanolamine(1-) + proton => 1-alkyl 2-acylglycerol 3-phosphoethanolamine + CMP + Water in the cytoplasm. Alkyl Acylglycerol Phosphoethanolamine Transferase, encoded by HMPREF1404_RS06670 or WP_001940722.1.